One subsystem of Path2Models BMID000000141205, a genome-scale metabolic model of Sulfolobus islandicus (strain L.S.2.15 / Lassen #1): 1 reaction and 1 gene.
The model assigns no subsystems; reactions are grouped by the KEGG pathway of their KEGG reaction, so a group may be only a fragment of its pathway. Arrows are two-way because the pipeline did not curate directions.

1. N-Isopropylammelide isopropylaminohydrolase, EC 3.5.99.4
   H(+) + N-isopropylammelide + H2O <=> cyanuric acid + isopropylaminium  (intracellular)
   Genes: MetaCyc_GHOW_2814_MONOMER
   KEGG R05560

Subsystem: Atrazine degradation